One subsystem of Model Exported from COBRA Toolbox (emilpaulitz/PCM), a genome-scale metabolic model of an organism or community that the file does not name: 3 reactions and 6 genes.

reaction | equation | compartment | EC | gene rule | PMID
tetrahydrogeranylgeranyl-diphosphate:NADP+ oxidoreductase | NADPH + H+, proton + Dihydrogeranylgeranyl diphosphate => NADP+ + Tetrahydrogeranylgeranyl diphosphate | chloroplast | 1.3.1.- | lcl_OU466857.2_prot_CAH2033736.1_348 or lcl_OU466857.2_prot_CAH2037480.1_2702 or lcl_OU466857.2_prot_CAH2039011.1_3857 or lcl_OU466859.2_prot_CAH2052282.1_808 or lcl_OU466859.2_prot_CAH2053441.1_1688 or lcl_OU466861.1_prot_CAH2067245.1_2607 | -
phytyl-diphosphate:NADP+ oxidoreductase | NADPH + Tetrahydrogeranylgeranyl diphosphate => NADP+ + 2 H+, proton + [PR010401] Phytyl_diphosphate | chloroplast | 1.3.1.- | lcl_OU466857.2_prot_CAH2033736.1_348 or lcl_OU466857.2_prot_CAH2037480.1_2702 or lcl_OU466857.2_prot_CAH2039011.1_3857 or lcl_OU466859.2_prot_CAH2052282.1_808 or lcl_OU466859.2_prot_CAH2053441.1_1688 or lcl_OU466861.1_prot_CAH2067245.1_2607 | -
dihydrogeranylgeranyl-diphosphate:NADP+ oxidoreductase | NADPH + 4 H+, proton + Geranylgeranyl_diphosphate => NADP+ + Dihydrogeranylgeranyl diphosphate | chloroplast | 1.3.1.- | lcl_OU466857.2_prot_CAH2033736.1_348 or lcl_OU466857.2_prot_CAH2037480.1_2702 or lcl_OU466857.2_prot_CAH2039011.1_3857 or lcl_OU466859.2_prot_CAH2052282.1_808 or lcl_OU466859.2_prot_CAH2053441.1_1688 or lcl_OU466861.1_prot_CAH2067245.1_2607 | -

Genes: lcl_OU466857.2_prot_CAH2033736.1_348, lcl_OU466857.2_prot_CAH2037480.1_2702, lcl_OU466857.2_prot_CAH2039011.1_3857, lcl_OU466859.2_prot_CAH2052282.1_808, lcl_OU466859.2_prot_CAH2053441.1_1688, lcl_OU466861.1_prot_CAH2067245.1_2607

Subsystem: MetaCyc:phytyl diphosphate biosynthesis